thioredoxin pathway in an organism or community that the file does not name
Subsystem of filtered-Reactions.tbl (DriesClose/Validation-PaRMMoSaHN), a genome-scale metabolic model of an organism or community that the file does not name. It holds 3 reactions and 1 gene.

1. NADPH:oxidized-thioredoxin oxidoreductase, EC 1.8.1.9, 1.6.4.5
   H+ + NADPH + trdox -> NADP + trdrd  (cytosol)
   Genes: MAHDIM_05795

2. L-cysteine,glutathione:NADP+ oxidoreductase (disulfide-forming), EC 1.8.1.9, 1.6.4.5
   NADPH + S-Glutathionyl-L-cysteine -> GSH + NADP + L-Cysteine  (cytosol)
   Genes: MAHDIM_05795

3. methaneselenol:NADP+ oxidoreductase, EC 1.8.1.9, 1.6.4.5
   2 H+ + 2 NADPH + Methylselenic acid -> 2 H2O + 2 NADP + Methaneselenol  (cytosol)
   Genes: MAHDIM_05795